iSG601_1 (TrinhLab/ctherm-gem): Glycerolipid metabolism
Organism: Acetivibrio thermocellus DSM 1313
6 reactions and 6 genes.

reaction | equation | compartment | EC | gene rule | PMID
ATP:glycerol 3-phosphotransferase | ATP + Glycerol_C3H8O3 -> ADP_C10H15N5O10P2 + H+_p+1 + sn-Glycerol 3-phosphate_C3H9O6P | cytosol | 2.7.1.30 | Clo1313_0073 | -
D-Glyceraldehyde:NAD+ oxidoreductase | H2O + NAD+_C21H27N7O14P2 + D-Glyceraldehyde_C3H6O3 <-> NADH_C21H29N7O14P2 + H+_p+1 + D-Glycerate_C3H6O4 | cytosol | 1.2.1.3 | Clo1313_2911 | -
propane-1,3-diol:NAD+ 1-oxidoreductase | NADH_C21H29N7O14P2 + H+_p+1 + 3-Hydroxypropanal_C3H6O2 -> NAD+_C21H27N7O14P2 + Propane-1,3-diol_C3H8O2 | cytosol | 1.1.1.202 | Clo1313_1827 or Clo1313_0166 or Clo1313_2130 | -
UDPglucose:1,2-diacylglycerol 3-D-glucosyltransferase | UDP-glucose_C15H24N2O17P2 + 1,2-Diacyl-sn-glycerol_C5H6O5R2 -> UDP_C9H14N2O12P2 + 3-D-Glucosyl-1,2-diacylglycerol_C11H16O10R2 + H+_p+1 | cytosol | 2.4.1.157 | Clo1313_0728 | -
glycerol hydro-lyase (3-hydroxypropanal-forming) | Glycerol_C3H8O3 -> H2O + 3-Hydroxypropanal_C3H6O2 | cytosol | 4.2.1.30 | - | -
propane-1,2-diol hydro-lyase | Propane-1,2-diol -> H2O + Propanal_C3H6O | cytosol | 4.2.1.28 | - | -